# Carbon fixation in photosynthetic organisms - Synechococcus sp. SynAce01
KEGG pathway syny00710
Organism: Synechococcus sp. SynAce01 (Prokaryotes > Bacteria > Cyanobacteriota > Synechococcus)
Projected from a reference pathway through KEGG orthologs, so not all of it need apply to this organism.
Class: Metabolism > Energy metabolism

[Reductive pentose phosphate cycle (Calvin cycle) (module M00165, complete in this genome)]
1) CO2 + D-Ribulose 1,5-bisphosphate => 3-Phospho-D-glycerate. D-Ribulose 1,5-bisphosphate + CO2 + H2O <=> 2 3-Phospho-D-glycerate (R00024, EC 4.1.1.39). Catalysed by ribulose-bisphosphate carboxylase large chain: BM449_13870; ribulose-bisphosphate carboxylase small chain: BM449_13875.
2) 3-Phospho-D-glycerate => 3-Phospho-D-glyceroyl phosphate. ATP + 3-Phospho-D-glycerate <=> ADP + 3-Phospho-D-glyceroyl phosphate (R01512, EC 2.7.2.3). Catalysed by phosphoglycerate kinase: BM449_06245.
3) 3-Phospho-D-glyceroyl phosphate => D-Glyceraldehyde 3-phosphate. D-Glyceraldehyde 3-phosphate + Orthophosphate + NAD+ <=> 3-Phospho-D-glyceroyl phosphate + NADH + H+ (R01061, EC 1.2.1.12, 1.2.1.59). Catalysed by glyceraldehyde 3-phosphate dehydrogenase (phosphorylating): BM449_02200; glyceraldehyde-3-phosphate dehydrogenase (NAD(P)+) (phosphorylating): BM449_07525. Alternatively: D-Glyceraldehyde 3-phosphate + Orthophosphate + NADP+ <=> 3-Phospho-D-glyceroyl phosphate + NADPH + H+ (R01063, EC 1.2.1.59). Catalysed by glyceraldehyde-3-phosphate dehydrogenase (NAD(P)+) (phosphorylating): BM449_07525.
4) D-Glyceraldehyde 3-phosphate <=> Glycerone phosphate (R01015, EC 5.3.1.1). Catalysed by triosephosphate isomerase (TIM): BM449_02500.
5) D-Glyceraldehyde 3-phosphate + Glycerone phosphate => D-Fructose 1,6-bisphosphate. D-Fructose 1,6-bisphosphate <=> Glycerone phosphate + D-Glyceraldehyde 3-phosphate (R01068, EC 4.1.2.13). Catalysed by fructose-bisphosphate aldolase, class I: BM449_01620; fructose-bisphosphate aldolase, class II: BM449_01815.
6) D-Fructose 1,6-bisphosphate => D-Fructose 6-phosphate. D-Fructose 1,6-bisphosphate + H2O <=> D-Fructose 6-phosphate + Orthophosphate (R00762, EC 3.1.3.11). Catalysed by fructose-1,6-bisphosphatase II / sedoheptulose-1,7-bisphosphatase: BM449_11030.
7) D-Fructose 6-phosphate + D-Glyceraldehyde 3-phosphate <=> D-Erythrose 4-phosphate + D-Xylulose 5-phosphate (R01067, EC 2.2.1.1). Catalysed by transketolase: BM449_07830.
8) D-Erythrose 4-phosphate + Glycerone phosphate => Sedoheptulose 1,7-bisphosphate. Sedoheptulose 1,7-bisphosphate <=> Glycerone phosphate + D-Erythrose 4-phosphate (R01829, EC 4.1.2.13). Catalysed by fructose-bisphosphate aldolase, class I: BM449_01620; fructose-bisphosphate aldolase, class II: BM449_01815.
9) From the product of step 7: D-Erythrose 4-phosphate + D-Fructose 6-phosphate => Sedoheptulose 7-phosphate + D-Glyceraldehyde 3-phosphate. Sedoheptulose 7-phosphate + D-Glyceraldehyde 3-phosphate <=> D-Erythrose 4-phosphate + D-Fructose 6-phosphate (R08575, EC 2.2.1.2). Catalysed by transaldolase: BM449_13680.
10) From the product of step 8: Sedoheptulose 1,7-bisphosphate => Sedoheptulose 7-phosphate. Sedoheptulose 1,7-bisphosphate + H2O <=> Sedoheptulose 7-phosphate + Orthophosphate (R01845, EC 3.1.3.11, 3.1.3.37). Catalysed by fructose-1,6-bisphosphatase II / sedoheptulose-1,7-bisphosphatase: BM449_11030.
11) Sedoheptulose 7-phosphate + D-Glyceraldehyde 3-phosphate <=> D-Ribose 5-phosphate + D-Xylulose 5-phosphate (R01641, EC 2.2.1.1). Catalysed by transketolase: BM449_07830.
12) D-Ribose 5-phosphate <=> D-Ribulose 5-phosphate (R01056, EC 5.3.1.6). Catalysed by ribose 5-phosphate isomerase A: BM449_09755.
13) From the product of step 11: D-Xylulose 5-phosphate => D-Ribulose 5-phosphate. D-Ribulose 5-phosphate <=> D-Xylulose 5-phosphate (R01529, EC 5.1.3.1). Catalysed by ribulose-phosphate 3-epimerase: BM449_11025.
14) D-Ribulose 5-phosphate => D-Ribulose 1,5-bisphosphate. ATP + D-Ribulose 5-phosphate <=> ADP + D-Ribulose 1,5-bisphosphate (R01523, EC 2.7.1.19). Catalysed by phosphoribulokinase: BM449_01785.

[Further reactions]
- Phosphoenolpyruvate => Oxaloacetate. Orthophosphate + Oxaloacetate <=> H2O + Phosphoenolpyruvate + CO2 (R00345, EC 4.1.1.31). Catalysed by phosphoenolpyruvate carboxylase: BM449_08775.

[Compounds on the reference map, across all species]
H2O; CO2; Pyruvate; Oxaloacetate; L-Alanine; L-Aspartate; Phosphoenolpyruvate; D-Fructose 6-phosphate; Glycerone phosphate; D-Ribose 5-phosphate; D-Glyceraldehyde 3-phosphate; (S)-Malate; 3-Phospho-D-glycerate; D-Ribulose 5-phosphate; D-Xylulose 5-phosphate; 3-Phospho-D-glyceroyl phosphate; D-Erythrose 4-phosphate; D-Fructose 1,6-bisphosphate; Sedoheptulose 1,7-bisphosphate; D-Ribulose 1,5-bisphosphate; Sedoheptulose 7-phosphate

[Modules complete in this genome]
- Reductive pentose phosphate cycle (Calvin cycle) (M00165)

[Related pathways]
- Glycolysis / Gluconeogenesis; Phenylalanine, tyrosine and tryptophan biosynthesis; Glyoxylate and dicarboxylate metabolism; Other carbon fixation pathways
